KBase model GCF_000025305.1: Transport, Inner Membrane
Organism: Acidaminococcus fermentans DSM 20731
32 reactions and 50 genes.
The model file names no subsystems; reactions are grouped by the subsystem or pathway that their identifiers have in BiGG, VMH, KEGG or MetaCyc, so a group may be only a fragment of its pathway.

1. Cob(1)alamin transport via ABC system (rxn10147_c0), EC 3.6.3.33
   H2O [cytosol] + ATP [cytosol] + Cbl [extracellular space] → ADP [cytosol] + Phosphate [cytosol] + H+ [cytosol] + Cbl [cytosol]
   Genes: ACFER_RS09135

2. D-glucosamine transport via PEP:Pyr PTS (rxn05569_c0)
   Phosphoenolpyruvate [cytosol] + GLUM [extracellular space] ⇌ Pyruvate [cytosol] + D-Glucosamine phosphate [cytosol]
   Genes: ptsP

3. D-fructose transport via PEP:Pyr PTS (rxn05560_c0)
   Phosphoenolpyruvate [cytosol] + D-Fructose [extracellular space] ⇌ Pyruvate [cytosol] + D-fructose-1-phosphate [cytosol]
   Genes: ACFER_RS05345 and ptsP

4. mannitol transport via PEP:Pyr PTS (rxn05617_c0)
   Phosphoenolpyruvate [cytosol] + D-Mannitol [extracellular space] ⇌ Pyruvate [cytosol] + D-mannitol-1-phosphate [cytosol]
   Genes: ptsP

5. maltose transport via PEP:Pyr PTS (rxn05607_c0)
   Phosphoenolpyruvate [cytosol] + Maltose [extracellular space] ⇌ Pyruvate [cytosol] + maltose-6-phosphate [cytosol]
   Genes: ptsP

6. sucrose transport via PEP:Pyr PTS (rxn05655_c0)
   Phosphoenolpyruvate [cytosol] + Sucrose [extracellular space] ⇌ Pyruvate [cytosol] + 6-Phosphosucrose [cytosol]
   Genes: ptsP

7. Galactitol transport via PEP:Pyr PTS (rxn05567_c0)
   Phosphoenolpyruvate [cytosol] + Dulcose [extracellular space] ⇌ Pyruvate [cytosol] + Galactitol 1-phosphate [cytosol]
   Genes: ptsP

8. N-Acetyl-D-glucosamine transport via PEP:Pyr PTS (rxn05485_c0)
   Phosphoenolpyruvate [cytosol] + N-Acetyl-D-glucosamine [extracellular space] ⇌ Pyruvate [cytosol] + N-Acetyl-D-glucosamine 6-phosphate [cytosol]
   Genes: ptsP

9. arbutin transport via PEP:Pyr PTS (rxn05501_c0)
   Phosphoenolpyruvate [cytosol] + Ursin [extracellular space] ⇌ Pyruvate [cytosol] + Arbutin-6P [cytosol]
   Genes: ptsP

10. D-sorbitol transport via PEP:Pyr PTS (rxn10184_c0)
   Phosphoenolpyruvate [cytosol] + Sorbitol [extracellular space] ⇌ Pyruvate [cytosol] + Sorbitol 6-phosphate [cytosol]
   Genes: ptsP

11. D-mannose transport via PEP:Pyr PTS (rxn05610_c0)
   Phosphoenolpyruvate [cytosol] + D-Mannose [extracellular space] ⇌ Pyruvate [cytosol] + D-mannose-6-phosphate [cytosol]
   Genes: ptsP

12. D-glucose transport via PEP:Pyr PTS (rxn05226_c0)
   D-Glucose [extracellular space] + Phosphoenolpyruvate [cytosol] ⇌ Pyruvate [cytosol] + D-glucose-6-phosphate [cytosol]
   Genes: ACFER_RS02410 or (ACFER_RS02410 and ptsP)

13. trehalose transport via PEP:Pyr PTS (rxn02005_c0)
   Phosphoenolpyruvate [cytosol] + TRHL [extracellular space] ⇌ Pyruvate [cytosol] + Trehalose 6-phosphate [cytosol]
   Genes: ptsP

14. Na+/glutamate symport (rxn05298_c0)
   L-Glutamate [extracellular space] + Na+ [extracellular space] ⇌ L-Glutamate [cytosol] + Na+ [cytosol]
   Genes: (ACFER_RS10210 and ACFER_RS02205 and ACFER_RS05240 and ACFER_RS08905 and gltS) or (ACFER_RS01170 and ACFER_RS10280 and ACFER_RS06155 and ACFER_RS10390 and gltS)

15. nonpolar-amino-acid-transporting ATPase (rxn05161_c0), EC 3.6.3.22
   H2O [cytosol] + ATP [cytosol] + L-Leucine [extracellular space] → ADP [cytosol] + Phosphate [cytosol] + H+ [cytosol] + L-Leucine [cytosol]
   Genes: ACFER_RS00100 or ACFER_RS00080 or ACFER_RS00090 or ACFER_RS00095 or ACFER_RS00085

16. arginine/ornithine antiporter (rxn10131_c0)
   L-Arginine [extracellular space] + Ornithine [cytosol] ⇌ L-Arginine [cytosol] + Ornithine [extracellular space]
   Genes: ACFER_RS09265 and ACFER_RS08930 and ACFER_RS01560 and ACFER_RS01095

17. nonpolar-amino-acid-transporting ATPase (rxn05219_c0), EC 3.6.3.22
   H2O [cytosol] + ATP [cytosol] + L-Methionine [extracellular space] → ADP [cytosol] + Phosphate [cytosol] + L-Methionine [cytosol] + H+ [cytosol]
   Genes: ACFER_RS07840 and ACFER_RS04160 and ACFER_RS01415 and ACFER_RS01410 and ACFER_RS06025 and ACFER_RS03645

18. ethanesulfonate transport via ABC system (rxn05552_c0)
   H2O [cytosol] + ATP [cytosol] + ethanesulfonate [extracellular space] → ADP [cytosol] + Phosphate [cytosol] + H+ [cytosol] + ethanesulfonate [cytosol]
   Genes: ACFER_RS04505 and ACFER_RS04510 and ACFER_RS04500

19. ATP phosphohydrolase (taurine-importing) (rxn05172_c0), EC 3.6.3.36, 3.A.1.17.-
   H2O [cytosol] + ATP [cytosol] + Taurine [extracellular space] → ADP [cytosol] + Phosphate [cytosol] + H+ [cytosol] + Taurine [cytosol]
   Genes: ACFER_RS04505 and ACFER_RS04500 and ACFER_RS04510

20. spermidine transport via ABC system (rxn05175_c0), EC 3.6.3.31
   H2O [cytosol] + ATP [cytosol] + Spermidine [extracellular space] → ADP [cytosol] + Phosphate [cytosol] + H+ [cytosol] + Spermidine [cytosol]
   Genes: ACFER_RS01125 and ACFER_RS10230 and ACFER_RS01775 and ACFER_RS01790 and ACFER_RS01780 and ACFER_RS01785

21. D-methionine transport via ABC system (rxn05183_c0), EC 7.4.2.j
   H2O [cytosol] + ATP [cytosol] + D-Methionine [extracellular space] → ADP [cytosol] + Phosphate [cytosol] + H+ [cytosol] + D-Methionine [cytosol]
   Genes: ACFER_RS07840 and ACFER_RS06025 and ACFER_RS04160 and ACFER_RS01410 and ACFER_RS01415 and ACFER_RS03645

22. putrescine transport via ABC system (rxn05163_c0), EC 3.6.3.31
   H2O [cytosol] + ATP [cytosol] + Putrescine [extracellular space] → ADP [cytosol] + Phosphate [cytosol] + H+ [cytosol] + Putrescine [cytosol]
   Genes: ACFER_RS01125 and ACFER_RS10230 and ACFER_RS01775 and ACFER_RS01790 and ACFER_RS01780 and ACFER_RS01785

23. Isethionate transport via ABC system (rxn05594_c0)
   H2O [cytosol] + ATP [cytosol] + Isethionate [extracellular space] → ADP [cytosol] + Phosphate [cytosol] + H+ [cytosol] + Isethionate [cytosol]
   Genes: ACFER_RS04505 and ACFER_RS04500 and ACFER_RS04510

24. butanesulfonate transport via ABC system (rxn05512_c0)
   H2O [cytosol] + ATP [cytosol] + butanesulfonate [extracellular space] → ADP [cytosol] + Phosphate [cytosol] + H+ [cytosol] + butanesulfonate [cytosol]
   Genes: ACFER_RS04505 and ACFER_RS04510 and ACFER_RS04500

25. formate transport in via proton symport (rxn05559_c0)
   Formate [extracellular space] + H+ [extracellular space] ⇌ Formate [cytosol] + H+ [cytosol]
   Genes: ACFER_RS00305

26. manganese transport in via proton symport (rxn05618_c0), EC 2.A.55.-.-
   Mn2+ [extracellular space] + H+ [extracellular space] → Mn2+ [cytosol] + H+ [cytosol]
   Genes: ACFER_RS10565 and ACFER_RS10260 and ACFER_RS10575

27. sulfoacetate transport via ABC system (rxn05656_c0)
   H2O [cytosol] + ATP [cytosol] + Sulfoacetate [extracellular space] → ADP [cytosol] + Phosphate [cytosol] + H+ [cytosol] + Sulfoacetate [cytosol]
   Genes: ACFER_RS04505 and ACFER_RS04500 and ACFER_RS04510

28. nonpolar-amino-acid-transporting ATPase (rxn05179_c0), EC 3.6.3.22
   H2O [cytosol] + ATP [cytosol] + L-Isoleucine [extracellular space] → ADP [cytosol] + Phosphate [cytosol] + H+ [cytosol] + L-Isoleucine [cytosol]
   Genes: ACFER_RS00100 or ACFER_RS00080 or ACFER_RS00090 or ACFER_RS00095 or ACFER_RS00085

29. methanesulfonate transport via ABC system (rxn05621_c0)
   H2O [cytosol] + ATP [cytosol] + methanesulfonate [extracellular space] → ADP [cytosol] + Phosphate [cytosol] + H+ [cytosol] + methanesulfonate [cytosol]
   Genes: ACFER_RS04505 and ACFER_RS04500 and ACFER_RS04510

30. ATP phosphohydrolase (polar-amino-acid-importing) (rxn05155_c0), EC 3.6.3.21, 7.4.2.1
   H2O [cytosol] + ATP [cytosol] + L-Glutamine [extracellular space] → ADP [cytosol] + Phosphate [cytosol] + L-Glutamine [cytosol] + H+ [cytosol]
   Genes: ACFER_RS03400 and ACFER_RS07420 and ACFER_RS07455 and ACFER_RS07460 and ACFER_RS03405 and ACFER_RS03410 and ACFER_RS03395 and ACFER_RS04090

31. nonpolar-amino-acid-transporting ATPase (rxn05168_c0), EC 3.6.3.22
   H2O [cytosol] + ATP [cytosol] + L-Valine [extracellular space] → ADP [cytosol] + Phosphate [cytosol] + H+ [cytosol] + L-Valine [cytosol]
   Genes: ACFER_RS00100 or ACFER_RS00080 or ACFER_RS00090 or ACFER_RS00095 or ACFER_RS00085

32. thiamine transport via ABC system (rxn05177_c0), EC 7.6.2.p
   H2O [cytosol] + ATP [cytosol] + Thiamin [extracellular space] → ADP [cytosol] + Phosphate [cytosol] + H+ [cytosol] + Thiamin [cytosol]
   Genes: ACFER_RS10240